Citric Acid Cycle in Bacillus infantis NRRL B-14911
Subsystem of KBase model GCF_000473245.1, a genome-scale metabolic model of Bacillus infantis NRRL B-14911. It holds 3 reactions and 4 genes.
The model file names no subsystems; reactions are grouped by the subsystem or pathway that their identifiers have in BiGG, VMH, KEGG or MetaCyc, so a group may be only a fragment of its pathway.

1. fumarate reductase, EC 1.3.99.1
   Fumarate + 2-Demethylmenaquinol 8 <-> Succinate + 2-Demethylmenaquinone 8  (cytosol)
   Genes: N288_RS17955 or N288_RS17960 or (N288_RS17955 and N288_RS17950)

2. fumarate reductase, EC 1.3.99.1
   Fumarate + Menaquinol 8 <-> Succinate + Menaquinone 8  (cytosol)
   Genes: N288_RS17955 or N288_RS17960 or (N288_RS17955 and N288_RS17950)

3. Malate dehydrogenase (menaquinone 8 as acceptor), EC 1.1.99.16
   L-Malate + Menaquinone 8 -> Oxaloacetate + Menaquinol 8  (cytosol)
   Genes: N288_RS09870

Genes: N288_RS17955, N288_RS17960, N288_RS17950, N288_RS09870